Cardiolipin Biosynthesis CL(14:0/22:5(4Z,7Z,10Z,13Z,16Z)/14:0/20:4(5Z,8Z,11Z,14Z)) (SMP0661575)

Organism: Rattus norvegicus
Category: Metabolite Pathway / Metabolic
Propagated by homology from SMP022105

Summary
Cardiolipin (CL) is an important component of the inner mitochondrial membrane where it constitutes about 20% of the total lipid composition. It is essential for the optimal function of numerous enzymes that are involved in mitochondrial energy metabolism (Wikipedia). Cardiolipin biosynthesis occurs mainly in the mitochondria, but there also exists an alternative synthesis route for CDP-diacylglycerol that takes place in the endoplasmic reticulum. This second route may supplement this pathway. All membrane-localized enzymes are coloured dark green in the image. First, dihydroxyacetone phosphate (or glycerone phosphate) from glycolysis is used by the cytosolic enzyme glycerol-3-phosphate dehydrogenase [NAD(+)] to synthesize sn-glycerol 3-phosphate. Second, the mitochondrial outer membrane enzyme glycerol-3-phosphate acyltransferase esterifies an acyl-group to the sn-1 position of sn-glycerol 3-phosphate to form 1-acyl-sn-glycerol 3-phosphate (lysophosphatidic acid or LPA). Third, the enzyme 1-acyl-sn-glycerol-3-phosphate acyltransferase converts LPA into phosphatidic acid (PA or 1,2-diacyl-sn-glycerol 3-phosphate) by esterifying an acyl-group to the sn-2 position of the glycerol backbone. PA is then transferred to the inner mitochondrial membrane to continue cardiolipin synthesis. Fourth, magnesium-dependent phosphatidate cytidylyltransferase catalyzes the conversion of PA into CDP-diacylglycerol. Fifth, CDP-diacylglycerol--glycerol-3-phosphate 3-phosphatidyltransferase synthesizes phosphatidylglycerophosphate (PGP). Sixth, phosphatidylglycerophosphatase and protein-tyrosine phosphatase dephosphorylates PGP to form phosphatidylglycerol (PG). Last, cardiolipin synthase catalyzes the synthesis of cardiolipin by transferring a phosphatidyl group from a second CDP-diacylglycerol to PG. It requires a divalent metal cation cofactor.

References
PMID 15057822, PMID 22673903, PMID 15489334, PMID 15632090